One subsystem of SRR9222406.asm1 (Gibbons-Lab/2021_microbiome_course_data), a genome-scale metabolic model of an organism or community that the file does not name: 18 reactions and 15 genes.
The model file names no subsystems; reactions are grouped by the subsystem or pathway that their identifiers have in BiGG, VMH, KEGG or MetaCyc, so a group may be only a fragment of its pathway.

1. Agmatine deaminase, EC 3.5.3.12
   Agmatine + H2O -> N-Carbamoylputrescine + Ammonium  (cytosol)
   Genes: k141_432_382

2. N-carbamoylputrescine amidohydrolase
   N-Carbamoylputrescine + 2 H2O + H+ -> Bicarbonate + Ammonium + Putrescine  (cytosol)
   Genes: k141_432_381

3. Urea carboxylase, EC 6.3.4.6
   ATP + Bicarbonate + Urea <-> ADP + Allophanate + H+ + Phosphate  (cytosol)
   Genes: k141_686_17

4. Allophanate hydrolase, EC 3.5.1.54
   Allophanate + H2O + 3 H+ -> 2 CO2 + 2 Ammonium  (cytosol)
   Genes: k141_686_17

5. Allantoinase, EC 3.5.2.5
   Allantoin + H2O -> Allantoate + H+  (cytosol)
   Genes: k141_648_114

6. Carbamate kinase, EC 2.7.2.2
   ATP + CO2 + Ammonium <-> ADP + Carbamoyl phosphate + 2 H+  (cytosol)
   Genes: k141_683_49

7. Glycine cleavage system, cytosol, EC 1.4.4.2, 1.8.1.4, 2.1.2.10
   CO2 + 5,10-Methylenetetrahydrofolate + NADH + Ammonium -> Glycine + NAD+ + 5,6,7,8-Tetrahydrofolate  (cytosol)
   Genes: k141_812_55

8. Carboxylic acid dissociation
   CO2 + H2O <-> Carbonic acid  (cytosol)
   Genes: k141_750_20 or k141_852_23

9. NADH:flavorubredoxin oxidoreductase, EC 1.7.1.14
   H+ + NADH + 2 Nitric oxide -> H2O + Nitrous oxide + NAD+  (cytosol)
   Genes: k141_601_49 and k141_824_6

10. Nitrous oxide reductase (nadh), EC 1.7.99.6
   H+ + Nitrous oxide + NADH -> H2O + Nitrogen + NAD+  (cytosol)
   Genes: k141_339_8

11. Nitrite Reductase (NADPH), EC 1.7.1.4
   5 H+ + 3 NADPH + Nitrite -> 2 H2O + 3 NADP+ + Ammonium  (cytosol)
   Genes: k141_824_6

12. Nitrite Reductase (Ubiquinole-8, periplasm)
   2 H+ [periplasm] + Nitrite [periplasm] + 3 Ubiquinol-8 [cytosol] -> 2 H2O [periplasm] + Ammonium [periplasm] + 3 Ubiquinone-8 [cytosol]
   Genes: k141_192_13

13. Nitrite Reductase (Menaquinole-8, periplasm)
   2 H+ [periplasm] + 3 Menaquinol 8 [cytosol] + Nitrite [periplasm] -> 2 H2O [periplasm] + 3 Menaquinone 8 [cytosol] + Ammonium [periplasm]
   Genes: k141_192_13

14. Nitrite reductase (NADH)
   4 H+ + 3 NADH + Nitrite -> H2O + 3 NAD+ + Ammonium hydroxide  (cytosol)
   Genes: k141_760_10 or k141_824_6

15. Nitrite reductase (NADPH), EC 1.7.1.4
   4 H+ + 3 NADPH + Nitrite -> H2O + 3 NADP+ + Ammonium hydroxide  (cytosol)
   Genes: k141_760_10 or k141_824_6

16. Ureidoglycolate hydrolase, EC 3.5.1.116, 3.5.3.19
   H2O + 2 H+ + (-)-Ureidoglycolate -> CO2 + Glyoxylate + 2 Ammonium  (cytosol)

17. Glutamate dehydrogenase (NAD), EC 1.4.1.2, 1.4.1.3, 1.4.1.4
   L-Glutamate + H2O + NAD+ <-> 2-Oxoglutarate + 2 H+ + NADH + Ammonia  (cytosol)
   Genes: k141_446_177

18. L-glutamate ferredoxin oxidoreductase, EC 1.4.7.1
   2-Oxoglutarate + 2 Reduced ferredoxin + L-Glutamine + 2 H+ -> 2 Oxidized ferredoxin + 2 L-Glutamate  (cytosol)
   Genes: k141_812_39

Subsystem: Nitrogen metabolism